# Cardiolipin Biosynthesis CL(a-13:0/17:0/a-17:0/19:0) (SMP0224309)

Organism: Homo sapiens
Category: Metabolite Pathway / Metabolic

## Description
Cardiolipin (CL) is an important component of the inner mitochondrial membrane where it constitutes about 20% of the total lipid composition. It is essential for the optimal function of numerous enzymes that are involved in mitochondrial energy metabolism (Wikipedia). Cardiolipin biosynthesis occurs mainly in the mitochondria, but there also exists an alternative synthesis route for CDP-diacylglycerol that takes place in the endoplasmic reticulum. This second route may supplement this pathway. All membrane-localized enzymes are coloured dark green in the image. First, dihydroxyacetone phosphate (or glycerone phosphate) from glycolysis is used by the cytosolic enzyme glycerol-3-phosphate dehydrogenase [NAD(+)] to synthesize sn-glycerol 3-phosphate. Second, the mitochondrial outer membrane enzyme glycerol-3-phosphate acyltransferase esterifies an acyl-group to the sn-1 position of sn-glycerol 3-phosphate to form 1-acyl-sn-glycerol 3-phosphate (lysophosphatidic acid or LPA). Third, the enzyme 1-acyl-sn-glycerol-3-phosphate acyltransferase converts LPA into phosphatidic acid (PA or 1,2-diacyl-sn-glycerol 3-phosphate) by esterifying an acyl-group to the sn-2 position of the glycerol backbone. PA is then transferred to the inner mitochondrial membrane to continue cardiolipin synthesis. Fourth, magnesium-dependent phosphatidate cytidylyltransferase catalyzes the conversion of PA into CDP-diacylglycerol. Fifth, CDP-diacylglycerol--glycerol-3-phosphate 3-phosphatidyltransferase synthesizes phosphatidylglycerophosphate (PGP). Sixth, phosphatidylglycerophosphatase and protein-tyrosine phosphatase dephosphorylates PGP to form phosphatidylglycerol (PG). Last, cardiolipin synthase catalyzes the synthesis of cardiolipin by transferring a phosphatidyl group from a second CDP-diacylglycerol to PG. It requires a divalent metal cation cofactor.

## References
PMID 16678169, PMID 21173190, PMID 22409430, PMID 16460752, PMID 24549054, PMID 7772607, PMID 14702039, PMID 17974005